One subsystem of AGORA2 Salmonella enterica subsp enterica serovar Newport str CVM 19449, a genome-scale metabolic model of Salmonella enterica subsp enterica serovar Newport str CVM 19449, version 2.01: 13 reactions and 35 genes.

- 2-Hydroxy-3-oxoadipate + CO2 <-> 2-Oxoglutarate + glyoxylate + H+ in the cytosol. 2-Hydroxy-3-oxoadipate glyoxylate-lyase (carboxylating), encoded by SEEN449_RS24935.
- 2 glyoxylate + H+ -> 2-Hydroxy-3-oxopropanoate + CO2 in the cytosol. glyoxalate carboligase (EC 4.1.1.47), encoded by WP_001096868.1 or SEEN449_RS35595.
- 3-hydroxypyruvate <-> 2-Hydroxy-3-oxopropanoate in the cytosol. hydroxypyruvate isomerase (EC 5.3.1.22), encoded by SEEN449_RS35600 or SEEN449_RS41230 or WP_000943591.1.
- 2-Hydroxy-3-oxopropanoate + H+ + NADH -> D-glycerate + NAD+ in the cytosol. tartronate semialdehyde reductase irreversible, encoded by (SEEN449_RS35605 or SEEN449_RS37640 or WP_000765815.1 or WP_000178106.1) or (WP_000178106.1 or WP_000765815.1 or SEEN449_RS35605 or SEEN449_RS37640).
- ATP + D-glycerate -> D-Glycerate 2-phosphate + ADP + H+ in the cytosol. Glycerate Kinase (EC 2.7.1.165, 2.7.1.31), encoded by SEEN449_RS32380 or SEEN449_RS26165.
- 2-Hydroxy-3-oxopropanoate + H+ + NADPH <-> D-glycerate + NADP+ in the cytosol. tartronate semialdehyde reductase, NADP (EC 1.1.1.60), encoded by (WP_000765815.1 or WP_000178106.1 or SEEN449_RS35605 or SEEN449_RS37640) or (SEEN449_RS35605 or SEEN449_RS37640 or WP_000765815.1 or WP_000178106.1).
- glyoxylate + H2O + NAD+ -> 2 H+ + NADH + oxalate(2-) in the cytosol. Glyoxylate Oxidase, encoded by WP_001097680.1 or SEEN449_RS42295 or WP_000153505.1 or WP_000183994.1.
- CoA + H+ + L-malate <-> Acetyl-CoA + glyoxylate + H2O in the cytosol. Glyoxylate synthase, reversible (EC 2.3.3.9), encoded by 796736.3.625_44.peg.
- Formamide + H2O -> Formate + Ammonium in the cytosol. formamidase (EC 3.5.1.49), no gene assigned.
- Formate + NAD+ -> CO2 + NADH in the cytosol. Formate Dehydrogenase (EC 1.2.1.2), encoded by SEEN449_RS27625 or (SEEN449_RS0122735 or SEEN449_RS0122740) or SEEN449_RS27630 or (SEEN449_RS0123065 or SEEN449_RS0123070) or SEEN449_RS33965 or SEEN449_RS33970 or SEEN449_RS33975.
- H+ + (S)-lactaldehyde + NADH <-> (S)-propane-1,2-diol + NAD+ in the cytosol. lacaldehyde reductase (S-propane-1,2-diol forming) (EC 1.1.1.77), encoded by (SEEN449_RS41475 or WP_000013565.1 or WP_000009249.1) or (WP_000009249.1 or WP_000013565.1 or SEEN449_RS41475).
- 2-phosphonatoglycolate(3-) + H2O -> glycolate + phosphate in the cytosol. Phosphoglycolate Phosphatase (EC 3.1.3.18), encoded by WP_000359649.1 or SEEN449_RS43580.
- L-tartrate -> H2O + Oxaloacetate in the cytosol. L(+)-tartrate dehydratase (EC 4.2.1.32), encoded by SEEN449_RS38135 or (SEEN449_RS38140 or SEEN449_RS46385 or SEEN449_RS25225).

Genes: SEEN449_RS24935, SEEN449_RS27625, SEEN449_RS0122735, SEEN449_RS0122740, SEEN449_RS27630, SEEN449_RS0123065, SEEN449_RS0123070, SEEN449_RS33965, SEEN449_RS33970, SEEN449_RS33975, WP_001096868.1, SEEN449_RS35595, WP_001097680.1, SEEN449_RS42295, WP_000153505.1, WP_000183994.1, 796736.3.625_44.peg, SEEN449_RS32380, SEEN449_RS26165, SEEN449_RS35600, SEEN449_RS41230, WP_000943591.1, SEEN449_RS41475, WP_000013565.1, WP_000009249.1, WP_000359649.1, SEEN449_RS43580, SEEN449_RS38135, SEEN449_RS38140, SEEN449_RS46385, SEEN449_RS25225, SEEN449_RS35605, SEEN449_RS37640, WP_000765815.1, WP_000178106.1

Subsystem: Glyoxylate and dicarboxylate metabolism